Cardiolipin Biosynthesis CL(8:0/a-17:0/19:0/20:0) (SMP0418439)

Organism: Mus musculus
Category: Metabolite Pathway / Metabolic

Summary:
Cardiolipin (CL) is an important component of the inner mitochondrial membrane where it constitutes about 20% of the total lipid composition. It is essential for the optimal function of numerous enzymes that are involved in mitochondrial energy metabolism (Wikipedia). Cardiolipin biosynthesis occurs mainly in the mitochondria, but there also exists an alternative synthesis route for CDP-diacylglycerol that takes place in the endoplasmic reticulum. This second route may supplement this pathway. All membrane-localized enzymes are coloured dark green in the image. First, dihydroxyacetone phosphate (or glycerone phosphate) from glycolysis is used by the cytosolic enzyme glycerol-3-phosphate dehydrogenase [NAD(+)] to synthesize sn-glycerol 3-phosphate. Second, the mitochondrial outer membrane enzyme glycerol-3-phosphate acyltransferase esterifies an acyl-group to the sn-1 position of sn-glycerol 3-phosphate to form 1-acyl-sn-glycerol 3-phosphate (lysophosphatidic acid or LPA). Third, the enzyme 1-acyl-sn-glycerol-3-phosphate acyltransferase converts LPA into phosphatidic acid (PA or 1,2-diacyl-sn-glycerol 3-phosphate) by esterifying an acyl-group to the sn-2 position of the glycerol backbone. PA is then transferred to the inner mitochondrial membrane to continue cardiolipin synthesis. Fourth, magnesium-dependent phosphatidate cytidylyltransferase catalyzes the conversion of PA into CDP-diacylglycerol. Fifth, CDP-diacylglycerol--glycerol-3-phosphate 3-phosphatidyltransferase synthesizes phosphatidylglycerophosphate (PGP). Sixth, phosphatidylglycerophosphatase and protein-tyrosine phosphatase dephosphorylates PGP to form phosphatidylglycerol (PG). Last, cardiolipin synthase catalyzes the synthesis of cardiolipin by transferring a phosphatidyl group from a second CDP-diacylglycerol to PG. It requires a divalent metal cation cofactor.

References:
PMID 3027100, PMID 3755721, PMID 3015943, PMID 1721057, PMID 16682971, PMID 16141072